SRR9220161.asm1 (Gibbons-Lab/2021_microbiome_course_data): Xylan Metabolism
Organism: an organism or community that the file does not name
4 reactions and 1 gene.
The model file names no subsystems; reactions are grouped by the subsystem or pathway that their identifiers have in BiGG, VMH, KEGG or MetaCyc, so a group may be only a fragment of its pathway.

1. Alpha-glucuronidase, de-branching xylan (GLCURS1)
   H2O + Xylan (4 backbone units, 1 glcur side chain) ⇌ D-Glucuronate + Xylotetraose  (cytosol)

2. Exo-xylosidase (XYLOS1)
   3 H2O + Xylotetraose ⇌ 4 D-Xylose  (cytosol)
   Genes: k141_68_17

3. Exo-xylosidase (XYLOS2)
   2 H2O + Xylotriose ⇌ 3 D-Xylose  (cytosol)
   Genes: k141_68_17

4. Exo-xylosidase (XYLOS3)
   H2O + Xylobiose ⇌ 2 D-Xylose  (cytosol)
   Genes: k141_68_17